# Chloroalkane and chloroalkene degradation - Bradyrhizobium japonicum USDA 6
KEGG pathway bju00625
Organism: Bradyrhizobium japonicum USDA 6 (Prokaryotes > Bacteria > Alphaproteobacteria > Bradyrhizobium)
Derived from the reference map by orthology, which does not show that the pathway is active here.
Only part of this genome's gene assignments is listed here.
Class: Metabolism > Xenobiotics biodegradation and metabolism

[Reactions]
* 1,2-Dichloroethane => 2-Chloroethanol. 1,2-Dichloroethane + H2O <=> 2-Chloroethanol + Hydrochloric acid (R05284, EC 3.8.1.5). Catalysed by haloalkane dehalogenase: BJ6T_62180.
* 2-Chloroethanol => Chloroacetaldehyde. 2-Chloroethanol + 2 Ferricytochrome c <=> Chloroacetaldehyde + 2 Ferrocytochrome c + 2 H+ (R05285, EC 1.1.2.8). Catalysed by alcohol dehydrogenase (cytochrome c): BJ6T_34810, BJ6T_34960.
* Chloroacetaldehyde => Chloroacetic acid. Chloroacetaldehyde + NAD+ + H2O <=> Chloroacetic acid + NADH + H+ (R05286, EC 1.2.1.3). Catalysed by aldehyde dehydrogenase (NAD+): BJ6T_16890, BJ6T_39500, BJ6T_60890, BJ6T_69460.
* Chloroacetic acid => Glycolate. Chloroacetic acid + H2O <=> Glycolate + Hydrochloric acid (R05287, EC 3.8.1.2). Catalysed by 2-haloacid dehalogenase: BJ6T_54470.
* trans-1,3-Dichloropropene => trans-3-Chloro-2-propene-1-ol. trans-1,3-Dichloropropene + H2O <=> trans-3-Chloro-2-propene-1-ol + Hydrochloric acid (R05367, EC 3.8.1.5). Catalysed by haloalkane dehalogenase: BJ6T_62180.
* trans-3-Chloro-2-propene-1-ol => trans-3-Chloroallyl aldehyde. trans-3-Chloro-2-propene-1-ol + NAD+ <=> trans-3-Chloroallyl aldehyde + NADH + H+ (R05233, EC 1.1.1.1). Catalysed by S-(hydroxymethyl)glutathione dehydrogenase / alcohol dehydrogenase: BJ6T_34860, BJ6T_85860; alcohol dehydrogenase, propanol-preferring: BJ6T_40780, BJ6T_57140, BJ6T_69890.
* trans-3-Chloroallyl aldehyde => trans-3-Chloroacrylic acid. trans-3-Chloroallyl aldehyde + H2O <=> trans-3-Chloroacrylic acid + 2 H+ (R05237, EC 1.2.1.3). Catalysed by aldehyde dehydrogenase (NAD+): BJ6T_16890, BJ6T_39500, BJ6T_60890, BJ6T_69460.
* cis-1,3-Dichloropropene => cis-3-Chloro-2-propene-1-ol. cis-1,3-Dichloropropene + H2O <=> cis-3-Chloro-2-propene-1-ol + Hydrochloric acid (R05368, EC 3.8.1.5). Catalysed by haloalkane dehalogenase: BJ6T_62180.
* cis-3-Chloro-2-propene-1-ol => cis-3-Chloroallyl aldehyde. cis-3-Chloro-2-propene-1-ol + NAD+ <=> cis-3-Chloroallyl aldehyde + NADH + H+ (R05234, EC 1.1.1.1). Catalysed by S-(hydroxymethyl)glutathione dehydrogenase / alcohol dehydrogenase: BJ6T_34860, BJ6T_85860; alcohol dehydrogenase, propanol-preferring: BJ6T_40780, BJ6T_57140, BJ6T_69890.
* cis-3-Chloroallyl aldehyde => cis-3-Chloroacrylic acid. cis-3-Chloroallyl aldehyde + H2O <=> cis-3-Chloroacrylic acid + 2 H+ (R05238, EC 1.2.1.3). Catalysed by aldehyde dehydrogenase (NAD+): BJ6T_16890, BJ6T_39500, BJ6T_60890, BJ6T_69460.
* Acetylene => Ethylene. Acetylene + Reduced ferredoxin + 2 H+ + ATP + H2O <=> Ethylene + Oxidized ferredoxin + ADP + Orthophosphate (R05496, EC 1.18.6.1). Catalysed by nitrogenase molybdenum-iron protein alpha chain: nifD (BJ6T_80760); nitrogenase iron protein NifH: nifH (BJ6T_80500); nitrogenase molybdenum-iron protein beta chain: nifK (BJ6T_80750).
